A KEGG organism pathway
Organism: Providencia stuartii ATCC 33672 (Prokaryotes > Bacteria > Enterobacteria > Providencia)
Projected from a reference pathway through KEGG orthologs, so not all of it need apply to this organism.

## Genes
rpoB (DR96_1457): DNA-directed RNA polymerase, beta subunit [K03043; EC 2.7.7.6]
rpoC (DR96_1458): DNA-directed RNA polymerase, beta' subunit [K03046; EC 2.7.7.6]
rpoA (DR96_890): DNA-directed RNA polymerase, alpha subunit [K03040; EC 2.7.7.6]
rpoZ (DR96_1375): DNA-directed RNA polymerase, omega subunit [K03060; EC 2.7.7.6]

The pathway described above: RNA polymerase - Providencia stuartii ATCC 33672
KEGG pathway psx03020
Class: Genetic Information Processing > Transcription
